Pathway: Aminoacyl-tRNA biosynthesis - Corynebacterium glutamicum SCgG2
KEGG pathway cgg00970
Organism: Corynebacterium glutamicum SCgG2 (Prokaryotes > Bacteria > Actinomycetota > Corynebacterium)
The steps and any description are KEGG's general ones. This genome's genes are matched to them by orthology.
Class: Genetic Information Processing > Translation

Reactions
- L-Tyrosine => L-Tyrosyl-tRNA(Tyr). ATP + L-Tyrosine + tRNA(Tyr) <=> AMP + Diphosphate + L-Tyrosyl-tRNA(Tyr) (R02918, EC 6.1.1.1). Catalysed by tyrosyl-tRNA synthetase: C629_07840.
- L-Alanine => L-Alanyl-tRNA. ATP + L-Alanine + tRNA(Ala) <=> AMP + Diphosphate + L-Alanyl-tRNA (R03038, EC 6.1.1.7). Catalysed by alanyl-tRNA synthetase: alaS (C629_08925).
- L-Arginine => L-Arginyl-tRNA(Arg). ATP + L-Arginine + tRNA(Arg) <=> AMP + Diphosphate + L-Arginyl-tRNA(Arg) (R03646, EC 6.1.1.19). Catalysed by arginyl-tRNA synthetase: argS (C629_06720).
- L-Asparaginyl-tRNA(Asn) => L-Aspartyl-tRNA(Asn). L-Asparaginyl-tRNA(Asn) + L-Glutamate + Orthophosphate + ADP <=> L-Aspartyl-tRNA(Asn) + L-Glutamine + ATP + H2O (R04212, EC 6.3.5.6). Catalysed by aspartyl-tRNA(Asn)/glutamyl-tRNA(Gln) amidotransferase subunit A: gatA (C629_07055), C629_14570; aspartyl-tRNA(Asn)/glutamyl-tRNA(Gln) amidotransferase subunit B: gatB (C629_07115); aspartyl-tRNA(Asn)/glutamyl-tRNA(Gln) amidotransferase subunit C: gatC (C629_07050).
- L-Cysteine => L-Cysteinyl-tRNA(Cys). ATP + L-Cysteine + tRNA(Cys) <=> AMP + Diphosphate + L-Cysteinyl-tRNA(Cys) (R03650, EC 6.1.1.16). Catalysed by cysteinyl-tRNA synthetase: cysS (C629_12990).
- Glutaminyl-tRNA => L-Glutamyl-tRNA(Gln). Glutaminyl-tRNA + L-Glutamate + Orthophosphate + ADP <=> L-Glutamyl-tRNA(Gln) + L-Glutamine + ATP + H2O (R03905, EC 6.3.5.7). Catalysed by aspartyl-tRNA(Asn)/glutamyl-tRNA(Gln) amidotransferase subunit A: gatA, C629_14570; aspartyl-tRNA(Asn)/glutamyl-tRNA(Gln) amidotransferase subunit B: gatB; aspartyl-tRNA(Asn)/glutamyl-tRNA(Gln) amidotransferase subunit C: gatC.
- Glycine => Glycyl-tRNA(Gly). ATP + Glycine + tRNA(Gly) <=> AMP + Diphosphate + Glycyl-tRNA(Gly) (R03654, EC 6.1.1.14). Catalysed by glycyl-tRNA synthetase: C629_11015.
- L-Histidine => L-Histidyl-tRNA(His). ATP + L-Histidine + tRNA(His) <=> AMP + Diphosphate + L-Histidyl-tRNA(His) (R03655, EC 6.1.1.21). Catalysed by histidyl-tRNA synthetase: hisS (C629_08995).
- L-Isoleucine => L-Isoleucyl-tRNA(Ile). ATP + L-Isoleucine + tRNA(Ile) <=> AMP + Diphosphate + L-Isoleucyl-tRNA(Ile) (R03656, EC 6.1.1.5). Catalysed by isoleucyl-tRNA synthetase: ileS (C629_10405).
- L-Leucine => L-Leucyl-tRNA. ATP + L-Leucine + tRNA(Leu) <=> AMP + Diphosphate + L-Leucyl-tRNA (R03657, EC 6.1.1.4). Catalysed by leucyl-tRNA synthetase: leuS (C629_14825).
- L-Lysine => L-Lysyl-tRNA. ATP + L-Lysine + tRNA(Lys) <=> AMP + Diphosphate + L-Lysyl-tRNA (R03658, EC 6.1.1.6). Catalysed by lysyl-tRNA synthetase, class II: lysS (C629_13195).
- L-Methionine => L-Methionyl-tRNA. ATP + L-Methionine + tRNA(Met) <=> AMP + Diphosphate + L-Methionyl-tRNA (R03659, EC 6.1.1.10). Catalysed by methionyl-tRNA synthetase: C629_05375.
- L-Methionyl-tRNA + 10-Formyltetrahydrofolate <=> Tetrahydrofolate + N-Formylmethionyl-tRNA (R03940, EC 2.1.2.9). Catalysed by methionyl-tRNA formyltransferase: fmt (C629_08765).
- L-Phenylalanine => L-Phenylalanyl-tRNA(Phe). ATP + L-Phenylalanine + tRNA(Phe) <=> AMP + Diphosphate + L-Phenylalanyl-tRNA(Phe) (R03660, EC 6.1.1.20). Catalysed by phenylalanyl-tRNA synthetase alpha chain: pheS (C629_07760); phenylalanyl-tRNA synthetase beta chain: pheT (C629_07765).
- L-Proline => L-Prolyl-tRNA(Pro). ATP + L-Proline + tRNA(Pro) <=> AMP + Diphosphate + L-Prolyl-tRNA(Pro) (R03661, EC 6.1.1.15). Catalysed by prolyl-tRNA synthetase: C629_09655.
- L-Serine => L-Seryl-tRNA(Ser). ATP + L-Serine + tRNA(Ser) <=> AMP + Diphosphate + L-Seryl-tRNA(Ser) (R03662, EC 6.1.1.11). Catalysed by seryl-tRNA synthetase: C629_14190.
- L-Threonine => L-Threonyl-tRNA(Thr). ATP + L-Threonine + tRNA(Thr) <=> AMP + Diphosphate + L-Threonyl-tRNA(Thr) (R03663, EC 6.1.1.3). Catalysed by threonyl-tRNA synthetase: thrS (C629_09105).
- L-Tryptophan => L-Tryptophanyl-tRNA(Trp). ATP + L-Tryptophan + tRNA(Trp) <=> AMP + Diphosphate + L-Tryptophanyl-tRNA(Trp) (R03664, EC 6.1.1.2). Catalysed by tryptophanyl-tRNA synthetase: C629_04205.
- L-Valine => L-Valyl-tRNA(Val). ATP + L-Valine + tRNA(Val) <=> AMP + Diphosphate + L-Valyl-tRNA(Val) (R03665, EC 6.1.1.9). Catalysed by valyl-tRNA synthetase: valS (C629_11545).
- L-Aspartate => L-Aspartyl-tRNA(Asp). tRNA(Asp) + L-Aspartate + ATP <=> L-Aspartyl-tRNA(Asp) + Diphosphate + AMP (R05577, EC 6.1.1.12). Catalysed by aspartyl-tRNA synthetase: aspS (C629_08940).
- L-Glutamate => L-Glutamyl-tRNA(Glu). tRNA(Glu) + L-Glutamate + ATP <=> L-Glutamyl-tRNA(Glu) + Diphosphate + AMP (R05578, EC 6.1.1.17). Catalysed by glutamyl-tRNA synthetase: C629_01510, gltX (C629_07300).
- L-Serine => L-Seryl-tRNA(Sec). ATP + L-Serine + tRNA(Sec) <=> AMP + Diphosphate + L-Seryl-tRNA(Sec) (R08218, EC 6.1.1.11). Catalysed by seryl-tRNA synthetase: C629_14190.

Other genes on the map
- C629_t15396: tRNA-Ala [K14218]
- C629_t15294: tRNA-Ala [K14218]
- C629_t15296: tRNA-Ala [K14218]
- C629_t15300: tRNA-Ala [K14218]
- C629_t15340: tRNA-Arg [K14219]
- C629_t15334: tRNA-Arg [K14219]
- C629_t15386: tRNA-Arg [K14219]
- C629_t15308: tRNA-Arg [K14219]
- C629_t15310: tRNA-Arg [K14219]
- C629_t15378: tRNA-Asn [K14220]
- C629_t15380: tRNA-Asn [K14220]
- C629_t15400: tRNA-Asp [K14221]
- C629_t15402: tRNA-Asp [K14221]
- C629_t15364: tRNA-Cys [K14222]
- C629_t15336: tRNA-OTHER [K14223]
- C629_t15342: tRNA-Gln [K14223]
- C629_t15346: tRNA-Gln [K14223]
- C629_t15344: tRNA-Glu [K14224]
- C629_t15348: tRNA-Glu [K14224]
- C629_t15350: tRNA-Glu [K14224]
- C629_t15404: tRNA-Glu [K14224]
- C629_t15360: tRNA-Gly [K14225]
- C629_t15366: tRNA-Gly [K14225]
- C629_t15370: tRNA-Gly [K14225]
- C629_t15384: tRNA-Gly [K14225]
- C629_t15410: tRNA-Gly [K14225]
- C629_t15388: tRNA-His [K14226]
- C629_t15292: tRNA-Ile [K14227]
- C629_t15298: tRNA-Ile [K14227]
- C629_t15302: tRNA-Leu [K14228]
- C629_t15356: tRNA-Leu [K14228]
- C629_t15358: tRNA-Leu [K14228]
- C629_t15394: tRNA-Leu [K14228]
- C629_t15352: tRNA-Leu [K14228]
- C629_t15338: tRNA-Leu [K14228]
- C629_t15406: tRNA-Lys [K14229]
- C629_t15390: tRNA-Lys [K14229]
- C629_t15392: tRNA-Lys [K14229]
- C629_t15326: tRNA-Met [K14230]
- C629_t15330: tRNA-Met [K14230]
- C629_t15332: tRNA-Met [K14230]
- C629_t15376: tRNA-Met [K14230]
- C629_t15398: tRNA-Phe [K14231]
- C629_t15316: tRNA-Pro [K14232]
- C629_t15354: tRNA-Pro [K14232]
- C629_t15382: tRNA-Pro [K14232]
- C629_t15306: tRNA-Ser [K14233]
- C629_t15304: tRNA-Ser [K14233]
- C629_t15312: tRNA-Ser [K14233]
- C629_t15314: tRNA-Ser [K14233]
- C629_t15408: tRNA-Thr [K14234]
- C629_t15318: tRNA-Thr [K14234]
- C629_t15322: tRNA-Thr [K14234]
- C629_t15324: tRNA-Thr [K14234]
- C629_t15328: tRNA-Trp [K14235]
- C629_t15320: tRNA-Tyr [K14236]
- C629_t15374: tRNA-Val [K14237]
- C629_t15362: tRNA-Val [K14237]
- C629_t15368: tRNA-Val [K14237]
- C629_t15372: tRNA-Val [K14237]
